One subsystem of KBase model GCF_000817955.1, a genome-scale metabolic model of Geobacter pickeringii: 13 reactions and 21 genes.
The model file names no subsystems; reactions are grouped by the subsystem or pathway that their identifiers have in BiGG, VMH, KEGG or MetaCyc, so a group may be only a fragment of its pathway.

reaction | equation | compartment | EC | gene rule | PMID
L-Aspartic acid:oxygen oxidoreductase (deaminating) | H2O + O2 + L-Aspartate -> NH3 + H2O2 + Oxaloacetate | cytosol | 1.4.3.16, 1.4.3.2 | GPICK_RS06500 | -
L-Aspartate:2-oxoglutarate aminotransferase | 2-Oxoglutarate + L-Aspartate <-> L-Glutamate + Oxaloacetate | cytosol | 2.6.1.1 | GPICK_RS09910 and GPICK_RS05085 | -
L-glutamine:D-fructose-6-phosphate isomerase (deaminating) | L-Glutamine + D-fructose-6-phosphate <-> L-Glutamate + D-Glucosamine phosphate | cytosol | 2.6.1.16 | GPICK_RS15365 and GPICK_RS07640 | -
(S)-1-pyrroline-5-carboxylate:NAD+ oxidoreductase | 2 H2O + NAD + 1-Pyrroline-5-carboxylate <-> NADH + L-Glutamate + H+ | cytosol | 1.5.1.12 | GPICK_RS15835 | -
L-Glutamate:ammonia ligase (ADP-forming) | ATP + NH3 + L-Glutamate -> ADP + Phosphate + L-Glutamine + H+ | cytosol | 6.3.1.2 | GPICK_RS06460 | -
L-aspartate:L-glutamine amido-ligase (AMP-forming) | H2O + ATP + L-Aspartate + L-Glutamine -> PPi + AMP + L-Glutamate + 2 H+ + L-Asparagine | cytosol | 6.3.5.4 | GPICK_RS09020 and GPICK_RS16515 and GPICK_RS16605 and GPICK_RS08995 | -
L-Glutamate:NADP+ oxidoreductase (deaminating) | H2O + NADP + L-Glutamate <-> NADPH + NH3 + 2-Oxoglutarate + H+ | cytosol | 1.4.1.3, 1.4.1.4 | GPICK_RS04415 | -
L-Glutamate:NADP+ oxidoreductase (transaminating) | NADP + 2 L-Glutamate <-> NADPH + 2-Oxoglutarate + L-Glutamine + H+ | cytosol | 1.4.1.13 | GPICK_RS06840 and GPICK_RS04600 and GPICK_RS05070 and GPICK_RS00450 and GPICK_RS09925 | -
L-Glutamine amidohydrolase | H2O + L-Glutamine -> NH3 + L-Glutamate | cytosol | 3.5.1.2, 3.5.1.38, 6.3.5.4 | GPICK_RS13125 | -
L-Alanine:NAD+ oxidoreductase (deaminating) | H2O + NAD + L-Alanine <-> NADH + NH3 + Pyruvate + H+ | cytosol | 1.4.1.1 | GPICK_RS11675 | -
L-Citrulline:L-aspartate ligase (AMP-forming) | ATP + L-Aspartate + Citrulline <-> PPi + AMP + 2 H+ + L-Argininosuccinate | cytosol | 6.3.4.5 | GPICK_RS01455 | -
2-(Nomega-L-arginino)succinate arginine-lyase (fumarate-forming) | L-Argininosuccinate <-> L-Arginine + Fumarate | cytosol | 4.3.2.1 | GPICK_RS01470 | -
L-Alanine:glyoxylate aminotransferase | L-Alanine + Glyoxalate -> Pyruvate + Glycine | cytosol | 2.6.1.44 | - | -

Genes: GPICK_RS06500, GPICK_RS09020, GPICK_RS16515, GPICK_RS16605, GPICK_RS08995, GPICK_RS01470, GPICK_RS15365, GPICK_RS07640, GPICK_RS15835, GPICK_RS06460, GPICK_RS13125, GPICK_RS04415, GPICK_RS11675, GPICK_RS09910, GPICK_RS05085, GPICK_RS01455, GPICK_RS06840, GPICK_RS04600, GPICK_RS05070, GPICK_RS00450, GPICK_RS09925

Subsystem: Alanine, aspartate and glutamate metabolism